Sulfur metabolism in Xanthomonas oryzae pv. oryzae (strain PXO99A)
Subsystem of Path2Models BMID000000140806, a genome-scale metabolic model of Xanthomonas oryzae pv. oryzae (strain PXO99A). It holds 12 reactions and 11 genes.
The model assigns no subsystems; reactions are grouped by the KEGG pathway of their KEGG reaction, so a group may be only a fragment of its pathway. Arrows are two-way because the pipeline did not curate directions.

1. O3-acetyl-L-serine:hydrogen-sulfide 2-amino-2-carboxyethyltransferase (MNXR30965_i), EC 2.5.1.47, 2.5.1.49, 2.5.1.65, 4.2.99.8
   acetate + L-cysteine zwitterion ⇌ O-acetyl-L-serine zwitterion + hydrogen sulfide  (intracellular)
   Genes: PXO_02123 or PXO_03134
   KEGG R00897

2. O4-succinyl-L-homoserine:hydrogen sulfide S-(3-amino-3-carboxypropyl)transferase (MNXR32404_i), EC 2.5.1.-, 2.5.1.48, 4.2.99.9
   O-succinyl-L-homoserinate(1-) + hydrogen sulfide ⇌ homocysteine zwitterion + succinate(2-)  (intracellular)
   Genes: PXO_01681
   KEGG R01288

3. Taurine, 2-oxoglutarate:O2 oxidoreductase (sulfite-forming) (MNXR4987_i), EC 1.14.11.17
   CO(2) + ammonioacetaldehyde + succinate(2-) + HSO(3)(-) ⇌ 2-oxoglutarate + taurine + dioxygen  (intracellular)
   Genes: PXO_04663
   KEGG R05320

4. hydrogen-sulfide:NADP+ oxidoreductase (MNXR32737_i), EC 1.8.1.2, 1.8.2.2
   3 H2O + 3 NADP(+) + hydrogen sulfide ⇌ 3 H(+) + 3 NADPH + HSO(3)(-)  (intracellular)
   Genes: PXO_02132 or PXO_02133 or PXO_02819
   KEGG R00858

5. adenosine 3',5'-bisphosphate,sulfite:oxidized-thioredoxin oxidoreductase (3'-phosphoadenosine-5'-phosphosulfate -forming) (MNXR4102_i), EC 1.8.4.8
   H(+) + thioredoxin disulfide + adenosine 3',5'-bisphosphate + HSO(3)(-) ⇌ thioredoxin + 3'-phosphoadenosine-5'-phosphosulfate  (intracellular)
   Genes: PXO_02131
   KEGG R02021

6. ATP:adenylylsulfate 3'-phosphotransferase (MNXR513_i), EC 2.7.1.25
   H(+) + 3'-phosphoadenosine-5'-phosphosulfate + ADP ⇌ adenosine 5'-phosphosulfate + ATP  (intracellular)
   Genes: PXO_02135 or PXO_01649
   KEGG R00509

7. ATP:sulfate adenylyltransferase (MNXR4764_i), EC 2.7.7.4
   H(+) + ATP + sulfate ⇌ diphosphate(3-) + adenosine 5'-phosphosulfate  (intracellular)
   Genes: PXO_02134 or PXO_02135
   KEGG R00529

8. 3'-Phospho-5'-adenylyl sulfate 3'-phosphohydrolase (MNXR966_i), EC 3.1.3.7
   H2O + 3'-phosphoadenosine-5'-phosphosulfate ⇌ adenosine 5'-phosphosulfate + phosphate  (intracellular)
   Genes: PXO_01649 or PXO_02135
   KEGG R00508

9. ADP:sulfate adenylyltransferase (MNXR4859_i), EC 2.7.7.5
   H(+) + sulfate + ADP ⇌ adenosine 5'-phosphosulfate + phosphate  (intracellular)
   Genes: PXO_02134 or PXO_02135
   KEGG R00530

10. Adenylylsulfate sulfohydrolase (MNXR5457_i), EC 3.6.2.1
   H2O + adenosine 5'-phosphosulfate ⇌ 2 H(+) + AMP + sulfate  (intracellular)
   Genes: PXO_02134 or PXO_02135
   KEGG R00531

11. Hydrogen-sulfide:ferredoxin oxidoreductase (MNXR56739_i), EC 1.8.7.1
   8 H(+) + 3 reduced ferredoxin + HSO(3)(-) ⇌ 3 oxidized ferredoxin + 3 H2O + hydrogen sulfide  (intracellular)
   Genes: PXO_02132 or PXO_02133 or PXO_02819
   KEGG R00859

12. hydrogen-sulfide:acceptor oxidoreductase (MNXR56720_i), EC 1.8.99.1
   3 H2O + hydrogen sulfide + an oxidized electron acceptor ⇌ 6 H(+) + AH2 + HSO(3)(-)  (intracellular)
   Genes: PXO_02132 or PXO_02133 or PXO_02819
   KEGG R00861